L-threonine degradation III (to methylglyoxal) in an organism or community that the file does not name
Subsystem of C_beijerinckii_13821 (DriesClose/Validation-PaRMMoSaHN), a genome-scale metabolic model of an organism or community that the file does not name. It holds 5 reactions and 2 genes.

1. L-Threonine:NAD+ oxidoreductase (rxn01068_c0), EC 1.1.1.103
   NAD + L-Threonine → H+ + NADH + L-2-Amino-acetoacetate  (cytosol)
   Genes: EGBHEG_25660
   KEGG R01465; MetaNetX MNXR103402

2. Tyramine:oxygen oxidoreductase(deaminating)(flavin-containing) (rxn01715_c0), EC 1.4.3.4, 1.4.3.9
   H2O + O2 + Tyramine → H2O2 + NH3 + 4-Hydroxyphenylacetaldehyde  (cytosol)
   Genes: EGBHEG_10885
   KEGG R02382; MetaNetX MNXR104996

3. Aminoacetone:oxygen oxidoreductase(deaminating)(flavin-containing) (rxn01833_c0), EC 1.4.3.4, 1.4.3.9
   H2O + O2 + Aminoacetone → H2O2 + NH3 + 2-Oxopropanal  (cytosol)
   Genes: EGBHEG_10885
   KEGG R02529; MetaNetX MNXR95149

4. Phenethylamine:oxygen oxidoreductase (deaminating) (rxn01903_c0), EC 1.4.3.4, 1.4.3.9
   H2O + O2 + Phenethylamine → H2O2 + NH3 + alpha-Tolualdehyde  (cytosol)
   Genes: EGBHEG_10885
   KEGG R02613; MetaNetX MNXR102461

5. 4-(2-Aminoethyl)-1,2-benzenediol:oxygen oxidoreductase(deaminating)(flavin-containing) (rxn02993_c0), EC 1.4.3.4, 1.4.3.9
   H2O + O2 + Dopamine → H2O2 + NH3 + Protocatechuatealdehyde  (cytosol)
   Genes: EGBHEG_10885
   KEGG R04300; MetaNetX MNXR94989

Genes: EGBHEG_25660, EGBHEG_10885